Pathway: Mannose type O-glycan biosynthesis - Nostoc sp. PCC 7120
KEGG pathway ana00515
Organism: Nostoc sp. PCC 7120 (Prokaryotes > Bacteria > Cyanobacteriota > Nostoc)
Genes are placed on KEGG's reference pathway by orthology. The organism may not use every step.
Class: Metabolism > Glycan biosynthesis and metabolism

Biosynthesis of mammalian O-mannosyl glycans is initiated by the transfer of mannose from mannose-P-Dol to serine or threonine residue, followed by extensions with N-acetylglucosamine (GlcNAc) and galactose (Gal) to generate core M1, M2 and M3 glycans. Core M1 and M2 glycans can then be further attached by fucose residues, sialic acid terminals and sulfatded glucuroinc acid terminals. Core M3 glycan is involved in the synthesis of alpha-dystroglycan, a heavily glycosylated protein found in muscle and brain tissues. Core M3 glycan contains a tandem repeat of ribitol 5-phosphate (Rbo5P) and -alpha3-GlcA-beta3-Xyl- repeating structures. Defects of genes encoding core glycans and modified core M3 glycans are associated with various congenital diseases, such as muscular dystrophies caused by reduced O-mannosylation of alpha-dystroglycan in skeletal muscles.

Reactions:
Dolichyl phosphate D-mannose + [Protein]-L-serine => (Man)1 (Ser/Thr)1. Dolichyl phosphate D-mannose + [Protein]-L-serine <=> Dolichyl phosphate + G13027 (R07620, EC 2.4.1.109). Catalysed by dolichyl-phosphate-mannose-protein mannosyltransferase: alr3150.
